One subsystem of Path2Models BMID000000140262, a genome-scale metabolic model of Corynebacterium pseudotuberculosis 3/99-5: 34 reactions and 47 genes.
The model assigns no subsystems; reactions are grouped by the KEGG pathway of their KEGG reaction, so a group may be only a fragment of its pathway. Arrows are two-way because the pipeline did not curate directions.

- 2 H(+) + urea + H2O <=> CO(2) + 2 NH4(+) in the intracellular. Urea amidohydrolase (EC 3.5.1.5), encoded by Cp3995_1973 or Cp3995_1974 or Cp3995_1975 or MetaCyc_GJTM_2030_MONOMER or MetaCyc_GJTM_2031_MONOMER or MetaCyc_GJTM_2032_MONOMER.
- 2 H(+) + carbamoyl phosphate(2-) + ADP <=> CO(2) + NH4(+) + ATP in the intracellular. ATP:carbamate phosphotransferase (EC 2.7.2.2), no gene assigned.
- dioxygen + L-argininium(1+) <=> CO(2) + H2O + 4-guanidiniumylbutanamide(1+) in the intracellular. L-Arginine:oxygen 2-oxidoreductase (decarboxylating) (EC 1.13.12.1), no gene assigned.
- H2O + 4-guanidiniumylbutanamide(1+) <=> 4-guanidinobutanoic acid zwitterion + NH4(+) in the intracellular. 4-Guanidinobutanamide amidohydrolase (EC 3.5.1.4), encoded by MetaCyc_GJTM_2096_MONOMER.
- urea + 4-aminobutanoate <=> 4-guanidinobutanoic acid zwitterion + H2O in the intracellular. 4-Guanidinobutanoate amidinohydrolase (EC 3.5.3.7), no gene assigned.
- H2O + NADP(+) + L-glutamate <=> H(+) + NH4(+) + 2-oxoglutarate + NADPH in the intracellular. L-Glutamate:NADP+ oxidoreductase (deaminating) (EC 1.4.1.13, 1.4.1.2, 1.4.1.3, 1.4.1.4), encoded by Cp3995_1377 or MetaCyc_GJTM_1415_MONOMER.
- H2O + NAD(+) + L-glutamate <=> H(+) + NADH(2-) + NH4(+) + 2-oxoglutarate in the intracellular. L-glutamate:NAD+ oxidoreductase (deaminating) (EC 1.4.1.2, 1.4.1.3, 1.4.1.4), encoded by Cp3995_1377.
- 2-oxoglutarate + N(2)-acetyl-L-ornithine zwitterion <=> 2-acetamido-5-oxopentanoate + L-glutamate in the intracellular. N2-Acetyl-L-ornithine:2-oxoglutarate aminotransferase (EC 2.6.1.11), encoded by MetaCyc_GJTM_996_MONOMER or MetaCyc_GJTM_997_MONOMER.
- H(+) + N-acetyl-L-gamma-glutamyl phosphate(3-) + NADPH <=> 2-acetamido-5-oxopentanoate + NADP(+) + phosphate in the intracellular. N-acetyl-L-glutamate-5-semialdehyde:NADP+ 5-oxidoreductase (phosphrylating) (EC 1.2.1.38), encoded by Cp3995_0964 or MetaCyc_GJTM_992_MONOMER.
- 2 H(+) + (S)-1-pyrroline-5-carboxylate + NADPH <=> L-proline + NADP(+) in the intracellular. L-Proline:NADP+ 5-oxidoreductase (EC 1.5.1.2), encoded by Cp3995_0266 or MetaCyc_GJTM_278_MONOMER.
- H(+) + H(+) + NADPH + 1-pyrroline-3-hydroxy-5-carboxylate <=> NADP(+) + trans-4-hydroxy-L-proline zwitterion in the intracellular. trans-4-Hydroxy-L-proline:NADP+ 5-oxidoreductase (EC 1.5.1.12, 1.5.1.2), encoded by Cp3995_0266.
- H(+) + H(+) + NADH(2-) + 1-pyrroline-3-hydroxy-5-carboxylate <=> NAD(+) + trans-4-hydroxy-L-proline zwitterion in the intracellular. trans-4-Hydroxy-L-proline:NAD+ 5-oxidoreductase (EC 1.5.1.12, 1.5.1.2), encoded by Cp3995_0266.
- H(+) + FADH2 + 1-pyrroline-3-hydroxy-5-carboxylate <=> trans-4-hydroxy-L-proline zwitterion + FAD in the intracellular. trans-4-Hydroxy-L-proline:(acceptor) oxidoreductase (EC 1.5.-.-, 1.5.1.12, 1.5.99.8), encoded by Cp3995_0266.
- H(+) + H(+) + NADH(2-) + (S)-1-pyrroline-5-carboxylate <=> L-proline + NAD(+) in the intracellular. L-Proline:NAD+ 5-oxidoreductase (EC 1.5.1.2, 1.5.99.8), encoded by Cp3995_0266.
- 2 H(+) + NADH(2-) + 4-acetamidobutanoate <=> 4-acetamidobutanal + H2O + NAD(+) in the intracellular. N4-Acetylaminobutanal:NAD+ oxidoreductase (EC 1.2.1.3), encoded by MetaCyc_GJTM_2044_MONOMER.
- 2 H(+) + NADH(2-) + N-(3-carboxylatopropanoyl)-L-glutamate(3-) <=> N-succinyl-L-glutamic 5-semialdehyde(2-) + H2O + NAD(+) in the intracellular. N-succinyl-L-glutamate 5-semialdehyde:NAD+ oxidoreductase (EC 1.2.1.71), encoded by MetaCyc_GJTM_2044_MONOMER.
- H2O + a peptide <=> L-proline + a peptide in the intracellular. R00135 (EC 3.4.11.5), encoded by Cp3995_0707.
- L-ornithinium(1+) <=> L-proline + NH4(+) in the intracellular. L-ornithine ammonia-lyase (cyclizing; L-proline-forming) (EC 4.3.1.12), encoded by Cp3995_0632 or Cp3995_1631 or MetaCyc_GJTM_652_MONOMER or MetaCyc_GJTM_1672_MONOMER.
- H(+) + L-glutamine zwitterion + ADP + phosphate <=> NH4(+) + ATP + L-glutamate in the intracellular. L-Glutamate:ammonia ligase (ADP-forming) (EC 6.3.1.2), encoded by Cp3995_1484 or Cp3995_1524 or MetaCyc_GJTM_1522_MONOMER or MetaCyc_GJTM_1562_MONOMER.
- H(+) + CoA + N-acetyl-L-glutamate(2-) <=> acetyl-CoA(4-) + L-glutamate in the intracellular. acetyl-CoA:L-glutamate N-acetyltransferase (EC 2.1.4.1, 2.3.1.1), encoded by Cp3995_0965 or MetaCyc_GJTM_993_MONOMER or MetaCyc_GJTM_995_MONOMER.
- L-ornithinium(1+) + N-acetyl-L-glutamate(2-) <=> N(2)-acetyl-L-ornithine zwitterion + L-glutamate in the intracellular. N2-Acetyl-L-ornithine:L-glutamate N-acetyltransferase (EC 2.3.1.35), encoded by Cp3995_0965 or MetaCyc_GJTM_993_MONOMER or MetaCyc_GJTM_994_MONOMER.
- H2O + N(2)-acetyl-L-ornithine zwitterion <=> L-ornithinium(1+) + acetate in the intracellular. N2-Acetyl-L-ornithine amidohydrolase (EC 3.5.1.14, 3.5.1.16), encoded by Cp3995_0965 or MetaCyc_GJTM_340_MONOMER.
- H(+) + L-citrulline zwitterion + phosphate <=> L-ornithinium(1+) + carbamoyl phosphate(2-) in the intracellular. Carbamoyl-phosphate:L-ornithine carbamoyltransferase (EC 2.1.3.3), encoded by Cp3995_0970 or MetaCyc_GJTM_998_MONOMER.
- ATP + L-glutamate <=> L-gamma-glutamyl phosphate(2-) + ADP in the intracellular. ATP:L-glutamate 5-phosphotransferase (EC 2.7.2.11), encoded by Cp3995_1623 or MetaCyc_GJTM_1664_MONOMER.
- H(+) + L-gamma-glutamyl phosphate(2-) + NADPH <=> L-glutamic 5-semialdehyde zwitterion + NADP(+) + phosphate in the intracellular. L-glutamate-5-semialdehyde:NADP+ 5-oxidoreductase (phosphorylating) (EC 1.2.1.41), encoded by Cp3995_1619 or MetaCyc_GJTM_1660_MONOMER.
- H(+) + H2O + (S)-1-pyrroline-5-carboxylate <=> L-glutamic 5-semialdehyde zwitterion in the intracellular. R03314, no gene assigned.
- H2O + L-glutamine zwitterion <=> NH4(+) + L-glutamate in the intracellular. L-Glutamine amidohydrolase (EC 1.4.1.13, 1.4.7.1, 3.5.1.2, 3.5.1.38, 4.3.3.6, 6.3.5.4, 6.3.5.5), encoded by Cp3995_1484 or Cp3995_1524 or MetaCyc_GJTM_139_MONOMER or MetaCyc_GJTM_1186_MONOMER or MetaCyc_GJTM_1187_MONOMER or MetaCyc_GJTM_1504_MONOMER.
- H(+) + AH2 + (S)-1-pyrroline-5-carboxylate <=> L-proline + an oxidized electron acceptor in the intracellular. L-proline:(acceptor) oxidoreductase (EC 1.5.99.8), encoded by Cp3995_0266.
- H(+) + S-adenosyl-L-methionine <=> CO(2) + S-adenosylmethioninaminium in the intracellular. S-adenosyl-L-methionine carboxy-lyase [(5-deoxy-5-adenosyl)(3-aminopropyl)methylsulfonium-forming] (EC 4.1.1.50), no gene assigned.
- H(+) + spermidine(3+) + 5'-S-methyl-5'-thioadenosine <=> putrescine + S-adenosylmethioninaminium in the intracellular. S-adenosylmethioninamine:putrescine 3-aminopropyltransferase (EC 2.5.1.16), encoded by MetaCyc_GJTM_902_MONOMER.
- L-argininium(1+) + fumarate(2-) <=> (N(omega)-L-arginino)succinate(1-) in the intracellular. 2-(Nomega-L-arginino)succinate arginine-lyase (fumarate-forming) (EC 4.3.2.1), encoded by Cp3995_0973 or MetaCyc_GJTM_1001_MONOMER.
- H(+) + diphosphate(3-) + AMP + (N(omega)-L-arginino)succinate(1-) <=> L-citrulline zwitterion + ATP + L-aspartate(1-) in the intracellular. L-Citrulline:L-aspartate ligase (AMP-forming) (EC 6.3.4.5), encoded by Cp3995_0972 or MetaCyc_GJTM_1000_MONOMER.
- ATP + N-acetyl-L-glutamate(2-) <=> N-acetyl-L-gamma-glutamyl phosphate(3-) + ADP in the intracellular. ATP:N-acetyl-L-glutamate 5-phosphotransferase (EC 2.7.2.8), encoded by Cp3995_0967 or MetaCyc_GJTM_995_MONOMER.
- pyruvate + glyoxylate <=> D-4-hydroxy-2-oxoglutarate in the intracellular. D-4-Hydroxy-2-oxoglutarate glyoxylate-lyase (EC 4.1.1.3, 4.1.2.14, 4.1.3.16), encoded by Cp3995_0577.

Subsystem: Arginine and proline metabolism